Cardiolipin Biosynthesis CL(18:4(6Z,9Z,12Z,15Z)/18:2(9Z,12Z)/20:3(11Z,14Z,17Z)/16:1(9Z)) (SMP0660524)

Organism: Rattus norvegicus
Category: Metabolite Pathway / Metabolic

Description
Cardiolipin (CL) is an important component of the inner mitochondrial membrane where it constitutes about 20% of the total lipid composition. It is essential for the optimal function of numerous enzymes that are involved in mitochondrial energy metabolism (Wikipedia). Cardiolipin biosynthesis occurs mainly in the mitochondria, but there also exists an alternative synthesis route for CDP-diacylglycerol that takes place in the endoplasmic reticulum. This second route may supplement this pathway. All membrane-localized enzymes are coloured dark green in the image. First, dihydroxyacetone phosphate (or glycerone phosphate) from glycolysis is used by the cytosolic enzyme glycerol-3-phosphate dehydrogenase [NAD(+)] to synthesize sn-glycerol 3-phosphate. Second, the mitochondrial outer membrane enzyme glycerol-3-phosphate acyltransferase esterifies an acyl-group to the sn-1 position of sn-glycerol 3-phosphate to form 1-acyl-sn-glycerol 3-phosphate (lysophosphatidic acid or LPA). Third, the enzyme 1-acyl-sn-glycerol-3-phosphate acyltransferase converts LPA into phosphatidic acid (PA or 1,2-diacyl-sn-glycerol 3-phosphate) by esterifying an acyl-group to the sn-2 position of the glycerol backbone. PA is then transferred to the inner mitochondrial membrane to continue cardiolipin synthesis. Fourth, magnesium-dependent phosphatidate cytidylyltransferase catalyzes the conversion of PA into CDP-diacylglycerol. Fifth, CDP-diacylglycerol--glycerol-3-phosphate 3-phosphatidyltransferase synthesizes phosphatidylglycerophosphate (PGP). Sixth, phosphatidylglycerophosphatase and protein-tyrosine phosphatase dephosphorylates PGP to form phosphatidylglycerol (PG). Last, cardiolipin synthase catalyzes the synthesis of cardiolipin by transferring a phosphatidyl group from a second CDP-diacylglycerol to PG. It requires a divalent metal cation cofactor.

References
PMID 15057822, PMID 22673903, PMID 15489334, PMID 15632090